blankName (saracardoso/Metabolic_Models): Beta oxidation of unsaturated fatty acids (n-9) (peroxisomal)
Organism: Homo sapiens
38 reactions and 9 genes.

1. MAR03326, EC 1.3.3.6
   hexacosenoyl-CoA + O2 -> H2O2 + trans,cis-2,17-hexacosadienoyl-CoA  (peroxisome)
   Genes: ACOX3 or ACOX1

2. MAR03327, EC 4.2.1.17
   H2O + trans,cis-2,17-hexacosadienoyl-CoA -> 3(S)-hydroxy-hexacosenoyl-CoA  (peroxisome)
   Genes: HADHA and EHHADH and ECI1 and ECI2

3. MAR03328, EC 1.1.1.35, 1.1.1.211
   3(S)-hydroxy-hexacosenoyl-CoA + NAD+ -> 3-oxo-hexacosenoyl-CoA + H+ + NADH  (peroxisome)
   Genes: ACAA1 and EHHADH and HSD17B4

4. MAR03329, EC 2.3.1.16
   3-oxo-hexacosenoyl-CoA + CoA -> (15Z)-tetracosenoyl-CoA + acetyl-CoA  (peroxisome)
   Genes: ACAA1 and MYO5B

5. MAR03330, EC 1.3.3.6
   (15Z)-tetracosenoyl-CoA + O2 -> H2O2 + trans,cis-2,15-tetracosadienoyl-CoA  (peroxisome)
   Genes: ACOX3 or ACOX1

6. MAR03331, EC 4.2.1.17
   H2O + trans,cis-2,15-tetracosadienoyl-CoA -> 3(S)-hydroxy-cis-15-tetracosaenoyl-CoA  (peroxisome)
   Genes: HADHA and EHHADH and ECI1 and ECI2

7. MAR03332, EC 1.1.1.35, 1.1.1.211
   3(S)-hydroxy-cis-15-tetracosaenoyl-CoA + NAD+ -> 3-oxo-cis-15-tetracosaenoyl-CoA + H+ + NADH  (peroxisome)
   Genes: ACAA1 and EHHADH and HSD17B4

8. MAR03333, EC 2.3.1.16
   3-oxo-cis-15-tetracosaenoyl-CoA + CoA -> (13Z)-docosenoyl-CoA + acetyl-CoA  (peroxisome)
   Genes: ACAA1 and MYO5B

9. MAR03334, EC 1.3.3.6
   (13Z)-docosenoyl-CoA + O2 -> H2O2 + trans,cis-2,13-docosadienoyl-CoA  (peroxisome)
   Genes: ACOX3 or ACOX1

10. MAR03335, EC 4.2.1.17
   H2O + trans,cis-2,13-docosadienoyl-CoA -> 3(S)-hydroxy-13-cis-docosenoyl-CoA  (peroxisome)
   Genes: HADHA and EHHADH and ECI1 and ECI2

11. MAR03336, EC 1.1.1.35, 1.1.1.211
   3(S)-hydroxy-13-cis-docosenoyl-CoA + NAD+ -> 3-oxo-13cis-docosenoyl-CoA + H+ + NADH  (peroxisome)
   Genes: ACAA1 and EHHADH and HSD17B4

12. MAR03337, EC 2.3.1.16
   3-oxo-13cis-docosenoyl-CoA + CoA -> (11Z)-eicosenoyl-CoA + acetyl-CoA  (peroxisome)
   Genes: ACAA1 and MYO5B

13. MAR03338, EC 1.3.3.6
   (11Z)-eicosenoyl-CoA + O2 -> H2O2 + trans,cis-2,11-eicosadienoyl-CoA  (peroxisome)
   Genes: ACOX3 or ACOX1

14. MAR03339, EC 4.2.1.17
   H2O + trans,cis-2,11-eicosadienoyl-CoA -> 3(S)-hydroxy-11-cis-eicosenoyl-CoA  (peroxisome)
   Genes: HADHA and EHHADH and ECI1 and ECI2

15. MAR03340, EC 1.1.1.35, 1.1.1.211
   3(S)-hydroxy-11-cis-eicosenoyl-CoA + NAD+ -> 3-oxo-11-cis-eicosenoyl-CoA + H+ + NADH  (peroxisome)
   Genes: ACAA1 and EHHADH and HSD17B4

16. MAR03341, EC 2.3.1.16
   3-oxo-11-cis-eicosenoyl-CoA + CoA -> acetyl-CoA + oleoyl-CoA  (peroxisome)
   Genes: ACAA1 and MYO5B

17. MAR03342, EC 1.3.3.6
   O2 + oleoyl-CoA -> H2O2 + trans,cis-octadeca-2,9-dienoyl-CoA  (peroxisome)
   Genes: ACOX3 or ACOX1

18. MAR03343, EC 4.2.1.17
   H2O + trans,cis-octadeca-2,9-dienoyl-CoA -> (S)-3-hydroxyoleyleoyl-CoA  (peroxisome)
   Genes: HADHA and EHHADH and ECI1 and ECI2

19. MAR03344, EC 1.1.1.35, 1.1.1.211
   (S)-3-hydroxyoleyleoyl-CoA + NAD+ -> 3-oxooleoyl-CoA + H+ + NADH  (peroxisome)
   Genes: ACAA1 and EHHADH and HSD17B4

20. MAR03345, EC 2.3.1.16
   3-oxooleoyl-CoA + CoA -> 7-hexadecenoyl-CoA + acetyl-CoA  (peroxisome)
   Genes: ACAA1 and MYO5B

21. MAR03346, EC 1.3.3.6
   7-hexadecenoyl-CoA + O2 -> H2O2 + trans,cis-hexadeca-2,7-dienoyl-CoA  (peroxisome)
   Genes: ACOX3 or ACOX1
   Evidence: PMID 1047780, 8973539, 11135616

22. MAR03347, EC 4.2.1.17
   H2O + trans,cis-hexadeca-2,7-dienoyl-CoA -> (S)-3-hydroxy-7-hexadecenoyl-CoA  (peroxisome)
   Genes: HADHA and EHHADH and ECI1 and ECI2
   Evidence: PMID 9920399, 10407780, 9568246, 7923814

23. MAR03348, EC 1.1.1.35, 1.1.1.211
   (S)-3-hydroxy-7-hexadecenoyl-CoA + NAD+ -> 3-oxo-7-hexadecenoyl-CoA + H+ + NADH  (peroxisome)
   Genes: ACAA1 and EHHADH and HSD17B4
   Evidence: PMID 7923814, 8319713, 11427448, 9920399

24. MAR03349, EC 2.3.1.16
   3-oxo-7-hexadecenoyl-CoA + CoA -> 5-tetradecenoyl-CoA + acetyl-CoA  (peroxisome)
   Genes: ACAA1 and MYO5B
   Evidence: PMID 7923814, 9920399, 9568246

25. MAR03350, EC 1.3.3.6
   5-tetradecenoyl-CoA + O2 -> H2O2 + trans,cis-myristo-2,5-dienoyl-CoA  (peroxisome)
   Genes: ACOX3 or ACOX1
   Evidence: PMID 1047780, 8973539, 11135616

26. MAR03351, EC 4.2.1.17
   H2O + trans,cis-myristo-2,5-dienoyl-CoA -> cis-(3S)-hydroxytetradec-5-enoyl-CoA  (peroxisome)
   Genes: HADHA and EHHADH and ECI1 and ECI2
   Evidence: PMID 9568246, 7923814, 9920399, 10407780

27. MAR03352, EC 1.1.1.35, 1.1.1.211
   cis-(3S)-hydroxytetradec-5-enoyl-CoA + NAD+ -> 3-oxomyrist-5-enoyl-CoA + H+ + NADH  (peroxisome)
   Genes: ACAA1 and EHHADH and HSD17B4
   Evidence: PMID 8319713, 11427448, 9920399, 7923814

28. MAR03353, EC 2.3.1.16
   3-oxomyrist-5-enoyl-CoA + CoA -> (3Z)-dodecenoyl-CoA + acetyl-CoA  (peroxisome)
   Genes: ACAA1 and MYO5B
   Evidence: PMID 9920399, 9568246, 7923814

29. MAR03355, EC 5.3.3.8
   (2E)-dodecenoyl-CoA <-> (3Z)-dodecenoyl-CoA  (peroxisome)
   Genes: HADHA and EHHADH and ECI1 and ECI2
   Evidence: PMID 8486162

30. MAR03364, EC 1.3.3.6
   O2 + palmitoleoyl-CoA -> H2O2 + trans,cis-hexadeca-2,9-dienoyl-CoA  (peroxisome)
   Genes: ACOX3 or ACOX1
   Evidence: PMID 1047780, 8973539, 11135616

31. MAR03365, EC 4.2.1.17
   H2O + trans,cis-hexadeca-2,9-dienoyl-CoA -> (S)-3-hydroxypalmitoleoyl-CoA  (peroxisome)
   Genes: HADHA and EHHADH and ECI1 and ECI2
   Evidence: PMID 9920399, 10407780, 9568246, 7923814

32. MAR03367, EC 1.1.1.35, 1.1.1.211
   (S)-3-hydroxypalmitoleoyl-CoA + NAD+ -> 3-oxopalmitoleoyl-CoA + H+ + NADH  (peroxisome)
   Genes: ACAA1 and EHHADH and HSD17B4
   Evidence: PMID 7923814, 8319713, 11427448, 9920399

33. MAR03368, EC 2.3.1.16
   3-oxopalmitoleoyl-CoA + CoA -> (7Z)-tetradecenoyl-CoA + acetyl-CoA  (peroxisome)
   Genes: ACAA1 and MYO5B
   Evidence: PMID 7923814, 9920399, 9568246

34. MAR03369, EC 1.3.3.6
   (7Z)-tetradecenoyl-CoA + O2 -> H2O2 + trans,cis-myristo-2,7-dienoyl-CoA  (peroxisome)
   Genes: ACOX3 or ACOX1
   Evidence: PMID 1047780, 8973539, 11135616

35. MAR03370, EC 4.2.1.17
   H2O + trans,cis-myristo-2,7-dienoyl-CoA -> cis-(3S)-hydroxytetradec-7-enoyl-CoA  (peroxisome)
   Genes: HADHA and EHHADH and ECI1 and ECI2
   Evidence: PMID 9568246, 7923814, 9920399, 10407780

36. MAR03372, EC 1.1.1.35, 1.1.1.211
   cis-(3S)-hydroxytetradec-7-enoyl-CoA + NAD+ -> 3-oxomyrist-7-enoyl-CoA + H+ + NADH  (peroxisome)
   Genes: ACAA1 and EHHADH and HSD17B4
   Evidence: PMID 8319713, 11427448, 9920399, 7923814

37. MAR03373, EC 2.3.1.16
   3-oxomyrist-7-enoyl-CoA + CoA -> (5Z)-dodecenoyl-CoA + acetyl-CoA  (peroxisome)
   Genes: ACAA1 and MYO5B
   Evidence: PMID 9920399, 9568246, 7923814

38. MAR03375, EC 5.3.3.8
   (2E)-dodecenoyl-CoA <-> (5Z)-dodecenoyl-CoA  (peroxisome)
   Genes: HADHA and EHHADH and ECI1 and ECI2